CS_bin_22_pep (JianfengLiu1/Biohydrogen_GEMs_iMeta): Nitrogen metabolism
Organism: an organism or community that the file does not name
4 reactions and 3 genes.
The model file names no subsystems; reactions are grouped by the subsystem or pathway that their identifiers have in BiGG, VMH, KEGG or MetaCyc, so a group may be only a fragment of its pathway.

1. Carbamate kinase, EC 2.7.2.2
   ATP + CO2 + Ammonium ⇌ ADP + Carbamoyl phosphate + 2 H+  (cytosol)
   Genes: CS_bin_22_GM001053

2. Glutamate dehydrogenase (NAD), EC 1.4.1.2, 1.4.1.3, 1.4.1.4
   L-Glutamate + H2O + NAD+ ⇌ 2-Oxoglutarate + 2 H+ + NADH + Ammonia  (cytosol)
   Genes: CS_bin_22_GM000579

3. Glycine cleavage system, cytosol, EC 1.4.4.2, 1.8.1.4, 2.1.2.10
   CO2 + 5,10-Methylenetetrahydrofolate + NADH + Ammonium → Glycine + NAD+ + 5,6,7,8-Tetrahydrofolate  (cytosol)
   Genes: CS_bin_22_GM000572

4. Nitrite Reductase (Ubiquinole-8, periplasm)
   2 H+ [periplasm] + Nitrite [periplasm] + 3 Ubiquinol-8 [cytosol] → 2 H2O [periplasm] + Ammonium [periplasm] + 3 Ubiquinone-8 [cytosol]

Genes: CS_bin_22_GM001053, CS_bin_22_GM000579, CS_bin_22_GM000572